The Consensus Genome-Scale Metabolic Model of Yeast (hongzhonglu/digital_cell_course): Valine, leucine and isoleucine metabolism
Organism: Saccharomyces cerevisiae S288C
21 reactions and 11 genes.

1. 2-aceto-2-hydroxybutanoate synthase (r_0016), EC 2.2.1.6
   2-oxobutanoate + H+ + pyruvate => (S)-2-acetyl-2-hydroxybutanoate + CO2  (mitochondrion)
   Genes: (ILV6 [YCL009C] and ILV2 [YMR108W]) or ILV2 [YMR108W]
   Evidence: PMID 8972574

2. ketol-acid reductoisomerase (2-aceto-2-hydroxybutanoate) (r_0669), EC 1.1.1.86
   (S)-2-acetyl-2-hydroxybutanoate + H+ + NADPH => (2R,3R)-2,3-dihydroxy-3-methylpentanoate + NADP(+)  (mitochondrion)
   Genes: ILV5 [YLR355C]
   Evidence: PMID 3027658

3. dihydroxy-acid dehydratase (2,3-dihydroxy-3-methylpentanoate) (r_0353), EC 4.2.1.9
   (2R,3R)-2,3-dihydroxy-3-methylpentanoate => (S)-3-methyl-2-oxopentanoate + H2O  (mitochondrion)
   Genes: ILV3 [YJR016C]
   Evidence: PMID 14576278

4. isoleucine transaminase (r_0664), EC 2.6.1.42
   2-oxoglutarate + L-isoleucine <=> (S)-3-methyl-2-oxopentanoate + L-glutamate  (mitochondrion)
   Genes: BAT1 [YHR208W]
   Evidence: PMID 8798704

5. leucine transaminase (r_0700), EC 2.6.1.42
   2-oxoglutarate + L-leucine <=> 4-methyl-2-oxopentanoate + L-glutamate  (mitochondrion)
   Genes: BAT1 [YHR208W]
   Evidence: PMID 8798704

6. valine transaminase, mitochondiral (r_1088), EC 2.6.1.42
   2-oxoglutarate + L-valine <=> 3-methyl-2-oxobutanoate + L-glutamate  (mitochondrion)
   Genes: BAT1 [YHR208W]
   Evidence: PMID 9748245

7. 2-isopropylmalate synthase (r_0025), EC 2.3.3.13
   3-methyl-2-oxobutanoate + acetyl-CoA + H2O => 2-isopropylmalate + CoA + H+  (mitochondrion)
   Genes: LEU4 [YNL104C]
   Evidence: PMID 6090272

8. 2-oxo-4-methyl-3-carboxypentanoate decarboxylation (r_0030), EC 2.6.1.42
   (2S)-2-isopropyl-3-oxosuccinate + H+ => 4-methyl-2-oxopentanoate + CO2  (mitochondrion)

9. 3-isopropylmalate dehydratase (r_0060), EC 4.2.1.33
   (2R,3S)-3-isopropylmalate <=> 2-isopropylmaleic acid + H2O  (cytoplasm)
   Genes: LEU1 [YGL009C]
   Evidence: PMID 3071717

10. 2-isopropylmalate hydratase (r_0023), EC 4.2.1.33
   2-isopropylmaleic acid + H2O <=> 2-isopropylmalate  (cytoplasm)
   Genes: LEU1 [YGL009C]
   Evidence: PMID 3071717

11. 3-isopropylmalate dehydrogenase (r_0061), EC 1.1.1.85
   (2R,3S)-3-isopropylmalate + NAD => (2S)-2-isopropyl-3-oxosuccinate + H+ + NADH  (cytoplasm)
   Genes: LEU2 [YCL018W]
   Evidence: PMID 6297759

12. 2-oxo-4-methyl-3-carboxypentanoate decarboxylation (r_0029), EC 2.6.1.42
   (2S)-2-isopropyl-3-oxosuccinate + H+ => 4-methyl-2-oxopentanoate + CO2  (cytoplasm)

13. leucine transaminase (r_0699), EC 2.6.1.42
   2-oxoglutarate + L-leucine <=> 4-methyl-2-oxopentanoate + L-glutamate  (cytoplasm)
   Genes: BAT2 [YJR148W]
   Evidence: PMID 9748245

14. isoleucine transaminase (r_0663), EC 2.6.1.42
   2-oxoglutarate + L-isoleucine <=> (S)-3-methyl-2-oxopentanoate + L-glutamate  (cytoplasm)
   Genes: BAT2 [YJR148W]
   Evidence: PMID 8798704

15. valine transaminase (r_1087), EC 2.6.1.42
   2-oxoglutarate + L-valine <=> 3-methyl-2-oxobutanoate + L-glutamate  (cytoplasm)
   Genes: BAT2 [YJR148W]
   Evidence: PMID 9748245

16. 2-isopropylmalate synthase (r_0024), EC 2.3.3.13
   3-methyl-2-oxobutanoate + acetyl-CoA + H2O => 2-isopropylmalate + CoA + H+  (cytoplasm)
   Genes: LEU4 [YNL104C] or LEU9 [YOR108W]
   Evidence: PMID 6090272

17. acetolactate synthase (r_0097), EC 2.2.1.6
   H+ + 2 pyruvate => 2-acetyllactic acid + CO2  (mitochondrion)
   Genes: (ILV6 [YCL009C] and ILV2 [YMR108W]) or ILV2 [YMR108W]
   Evidence: PMID 8972574

18. acetohydroxy acid isomeroreductase (r_0096), EC 1.1.1.86
   2-acetyllactic acid + H+ + NADPH => (R)-2,3-dihydroxy-3-methylbutanoate + NADP(+)  (mitochondrion)
   Genes: ILV5 [YLR355C]
   Evidence: PMID 8972574

19. dihydroxy-acid dehydratase (2,3-dihydroxy-3-methylbutanoate) (r_0352), EC 4.2.1.9
   (R)-2,3-dihydroxy-3-methylbutanoate => 3-methyl-2-oxobutanoate + H2O  (mitochondrion)
   Genes: ILV3 [YJR016C]
   Evidence: PMID 14576278

20. (S)-Methylmalonate semialdehyde:NAD+ oxidoreductase (r_4298), EC 1.2.1.3
   H2O + NAD + (S)-Methylmalonate semialdehyde <=> 2 H+ + NADH + Methylmalonate  (cytoplasm)
   Genes: HFD1 [YMR110C]
   Note: added after new annotation (PR #142)

21. (2R,3S)-3-methylmalate:NAD+ oxidoreductase (r_4581), EC 1.1.1.-, 1.1.1.85
   NAD + (2R,3S)-3-methylmalate => 2-oxobutanoate + CO2 + NADH  (cytoplasm)
   Note: metabolites observed in metabolomics data (PR #156)

Genes: ILV6, ILV2, LEU1, LEU4, LEU9, LEU2, ILV5, ILV3, BAT2, BAT1, HFD1